EMBL GEMs Methylobacterium radiotolerans JCM 2831: Anaplerotic Reactions
Organism: Methylobacterium radiotolerans JCM 2831
6 reactions and 8 genes.
The model file names no subsystems; reactions are grouped by the subsystem or pathway that their identifiers have in BiGG, VMH, KEGG or MetaCyc, so a group may be only a fragment of its pathway.

reaction | equation | compartment | EC | gene rule | PMID
Malate synthase | Acetyl-CoA + Glyoxylate + H2O -> CoA + H+ + L-Malate | cytosol | 2.3.3.9 | MRAD2831_RS40480 | -
Malic enzyme (NADP) | L-Malate + NADP+ -> CO2 + NADPH + Pyruvate | cytosol | 1.1.1.40 | MRAD2831_RS34475 | -
Inorganic diphosphatase | H2O + Diphosphate -> H+ + 2 Phosphate | cytosol | 3.6.1.1 | MRAD2831_RS32725 or surE or ppa | -
Inorganic triphosphatase | H2O + Inorganic triphosphate -> H+ + Phosphate + Diphosphate | cytosol | 3.6.1.25 | MRAD2831_RS32725 or surE | -
Phosphoenolpyruvate carboxylase | CO2 + H2O + Phosphoenolpyruvate -> H+ + Oxaloacetate + Phosphate | cytosol | 4.1.1.31 | MRAD2831_RS50160 or MRAD2831_RS57255 | -
Phosphoenolpyruvate carboxykinase | ATP + Oxaloacetate -> ADP + CO2 + Phosphoenolpyruvate | cytosol | 4.1.1.49 | MRAD2831_RS47595 | -